AGORA2 Campylobacter jejuni subsp jejuni LMG 9217: Lysine metabolism
Organism: Campylobacter jejuni subsp jejuni LMG 9217
15 reactions and 21 genes.

1. Lysine biosynthesis AAA pathway 2/AcetylCoA to Lysine (ACCOALYS2)
   N2-Acetyl-L-aminoadipyl-delta-phosphate + Nicotinamide adenine dinucleotide phosphate - reduced → N2-Acetyl-L-aminoadipate semialdehyde + Nicotinamide adenine dinucleotide phosphate + hydrogenphosphate  (cytosol)
   Genes: CJE140_RS04370 or WP_002859182.1

2. Acetyl-L,L-diaminopimelate aminotransferase (ACEDIPIT), EC 2.6.1.-
   2-Oxoglutarate + N6-Acetyl-LL-2,6-diaminoheptanedioate ⇌ N Acetyl L 2 amino 6 oxopimelate + L-glutamate  (cytosol)
   Genes: 889249.3.1011.peg or 889249.3.306.peg

3. N6-(L-1,3-Dicarboxypropyl)-L-lysine:NAD+ oxidoreductase (SACCRPOR)
   Water + Nicotinamide adenine dinucleotide + L-saccharopinate(1-) ⇌ L-allysine + L-glutamate + proton + Nicotinamide adenine dinucleotide - reduced  (cytosol)
   Genes: WP_002859373.1

4. succinyldiaminopimelate transaminase (SDPTA), EC 2.6.1.17
   2-Oxoglutarate + N-Succinyl-LL-2,6-diaminoheptanedioate ⇌ L-glutamate + N-Succinyl-2-L-amino-6-oxoheptanedioate  (cytosol)
   Genes: 889249.3.49_8.peg

5. N2-(D-1-carboxylethyl)-L-lysine:NADP+ oxidoreductase (L-lysine-forming) (CELYSOR)
   Water + Lysopine + Nicotinamide adenine dinucleotide phosphate ⇌ proton + L-lysine + Nicotinamide adenine dinucleotide phosphate - reduced + Pyruvate  (cytosol)
   Genes: CJE140_RS04100 or WP_002859150.1

6. lysine decarboxylase (LYSDC), EC 4.1.1.18
   proton + L-lysine → 1,5-Diaminopentane + Carbon dioxide  (cytosol)
   Genes: WP_010891885.1 or CJE140_RS02175

7. 4-hydroxy-tetrahydrodipicolinate synthase (4HTHDS)
   L-Aspartate 4-semialdehyde + Pyruvate ⇌ 4-hydroxy-tetrahydrodipicolinate + Water + proton  (cytosol)
   Genes: 889249.3.1608.peg

8. 4-hydroxy-tetrahydrodipicolinate reductase (4HTHDR)
   4-hydroxy-tetrahydrodipicolinate + proton + Nicotinamide adenine dinucleotide - reduced ⇌ Water + Nicotinamide adenine dinucleotide + 2,3,4,5-Tetrahydrodipicolinate  (cytosol)
   Genes: 889249.3.22.peg

9. tetrahydrodipicolinate succinylase (THDPS), EC 2.3.1.117
   Water + Succinyl-CoA + 2,3,4,5-Tetrahydrodipicolinate → Coenzyme A + N-Succinyl-2-L-amino-6-oxoheptanedioate  (cytosol)
   Genes: 889249.3.1144.peg

10. D-2,6-Diaminohexanoic acid 5,6-aminomutase (DAHAM)
   D-lysine ⇌ 2,5-Diaminohexanoate  (cytosol)
   Genes: WP_002860511.1

11. N-acetyl-L,L-diaminopimelate deacetylase (DAPDA), EC 3.5.1.47
   Water + N6-Acetyl-LL-2,6-diaminoheptanedioate ⇌ LL-2,6-Diaminoheptanedioate + Acetate  (cytosol)
   Genes: 889249.3.1216_17.peg

12. diaminopimelate epimerase (DAPE), EC 5.1.1.7
   LL-2,6-Diaminoheptanedioate ⇌ meso-2,6-Diaminoheptanedioate  (cytosol)
   Genes: CJE140_RS02750 or WP_002888585.1

13. diaminopimelate decarboxylase (DAPDC), EC 4.1.1.20
   meso-2,6-Diaminoheptanedioate + proton → Carbon dioxide + L-lysine  (cytosol)
   Genes: CJE140_RS06965 or WP_002860313.1

14. succinyl-diaminopimelate desuccinylase (SDPDS), EC 3.5.1.18
   Water + N-Succinyl-LL-2,6-diaminoheptanedioate → LL-2,6-Diaminoheptanedioate + Succinate  (cytosol)
   Genes: 889249.3.903.peg

15. rxn01421 (r0396)
   2-oxoadipate(2-) + Nicotinamide adenine dinucleotide + Ammonium ⇌ 2-aminomuconate(2-) + Water + proton + Nicotinamide adenine dinucleotide - reduced  (cytosol)
   Genes: WP_002887730.1

Genes: 889249.3.22.peg, 889249.3.1608.peg, CJE140_RS04370, WP_002859182.1, 889249.3.1011.peg, 889249.3.306.peg, CJE140_RS04100, WP_002859150.1, WP_002860511.1, 889249.3.1216_17.peg, CJE140_RS06965, WP_002860313.1, CJE140_RS02750, WP_002888585.1, WP_010891885.1, CJE140_RS02175, WP_002859373.1, 889249.3.903.peg, 889249.3.49_8.peg, 889249.3.1144.peg, WP_002887730.1